# Valine, leucine and isoleucine degradation - Moraxella sp. K23
KEGG pathway morx00280
Organism: Moraxella sp. K23 (Prokaryotes > Bacteria > other Gammaproteobacteria > Moraxella)
Derived from the reference map by orthology, which does not show that the pathway is active here.
Only part of this genome's gene assignments is listed here.
Class: Metabolism > Amino acid metabolism

Reactions:
  Enzyme N6-(dihydrolipoyl)lysine => Enzyme N6-(lipoyl)lysine. Enzyme N6-(dihydrolipoyl)lysine + NAD+ <=> Enzyme N6-(lipoyl)lysine + NADH + H+ (R07618, EC 1.8.1.4). Catalysed by dihydrolipoyl dehydrogenase: lpdA (MOXK23_18290).
  (S)-3-Hydroxy-3-methylglutaryl-CoA => Acetoacetate. (S)-3-Hydroxy-3-methylglutaryl-CoA <=> Acetyl-CoA + Acetoacetate (R01360, EC 4.1.3.4). Catalysed by hydroxymethylglutaryl-CoA lyase: MOXK23_20180.
  2-Methylbut-2-enoyl-CoA => (2S,3S)-3-Hydroxy-2-methylbutanoyl-CoA. (2S,3S)-3-Hydroxy-2-methylbutanoyl-CoA <=> 2-Methylbut-2-enoyl-CoA + H2O (R04204, EC 4.2.1.17). Catalysed by 3-hydroxyacyl-CoA dehydrogenase / enoyl-CoA hydratase / 3-hydroxybutyryl-CoA epimerase: MOXK23_02790; 3-hydroxyacyl-CoA dehydrogenase / enoyl-CoA hydratase / 3-hydroxybutyryl-CoA epimerase / enoyl-CoA isomerase: fadB (MOXK23_03350).
  (2S,3S)-3-Hydroxy-2-methylbutanoyl-CoA <=> 2-Methylacetoacetyl-CoA. (2S,3S)-3-Hydroxy-2-methylbutanoyl-CoA + NAD+ <=> 2-Methylacetoacetyl-CoA + NADH + H+ (R04203, EC 1.1.1.35). Catalysed by 3-hydroxyacyl-CoA dehydrogenase / enoyl-CoA hydratase / 3-hydroxybutyryl-CoA epimerase: MOXK23_02790; 3-hydroxyacyl-CoA dehydrogenase / enoyl-CoA hydratase / 3-hydroxybutyryl-CoA epimerase / enoyl-CoA isomerase: fadB.
  2-Methylacetoacetyl-CoA => Propanoyl-CoA + Acetyl-CoA. Propanoyl-CoA + Acetyl-CoA <=> CoA + 2-Methylacetoacetyl-CoA (R00927, EC 2.3.1.16). Catalysed by acetyl-CoA acyltransferase: fadA (MOXK23_03360).
  Acetyl-CoA <=> Acetoacetyl-CoA. 2 Acetyl-CoA <=> CoA + Acetoacetyl-CoA (R00238, EC 2.3.1.16, 2.3.1.9). Catalysed by acetyl-CoA C-acetyltransferase: MOXK23_03420; acetyl-CoA acyltransferase: fadA.
  2-Methylprop-2-enoyl-CoA => (S)-3-Hydroxyisobutyryl-CoA. 2-Methylprop-2-enoyl-CoA + H2O <=> (S)-3-Hydroxyisobutyryl-CoA (R04224, EC 4.2.1.17). Catalysed by 3-hydroxyacyl-CoA dehydrogenase / enoyl-CoA hydratase / 3-hydroxybutyryl-CoA epimerase: MOXK23_02790; 3-hydroxyacyl-CoA dehydrogenase / enoyl-CoA hydratase / 3-hydroxybutyryl-CoA epimerase / enoyl-CoA isomerase: fadB.
  (S)-3-Hydroxyisobutyrate <=> (S)-Methylmalonate semialdehyde. (S)-3-Hydroxyisobutyrate + NAD+ <=> (S)-Methylmalonate semialdehyde + NADH + H+ (R05066, EC 1.1.1.31). Catalysed by 3-hydroxyisobutyrate dehydrogenase: mmsB (MOXK23_11230).
  3-Methylcrotonyl-CoA <=> 3-Hydroxyisovaleryl-CoA. 3-Hydroxyisovaleryl-CoA <=> 3-Methylcrotonyl-CoA + H2O (R04137, EC 4.2.1.17). Catalysed by 3-hydroxyacyl-CoA dehydrogenase / enoyl-CoA hydratase / 3-hydroxybutyryl-CoA epimerase: MOXK23_02790; 3-hydroxyacyl-CoA dehydrogenase / enoyl-CoA hydratase / 3-hydroxybutyryl-CoA epimerase / enoyl-CoA isomerase: fadB.
